Enterococcus_faeciumNCTC7171_GCF_900447735.1_genome.RAST.mdl (ModelSEED/MicrobiomeNotebooks): Purine metabolism
Organism: an organism or community that the file does not name
19 reactions and 1 gene.
The model file names no subsystems; reactions are grouped by the subsystem or pathway that their identifiers have in BiGG, VMH, KEGG or MetaCyc, so a group may be only a fragment of its pathway.

reaction | equation | compartment | EC | gene rule | PMID
rxn04457_c0: rxn04457 | 5-Hydroxy-2-oxo-4-ureido-2,5-dihydro-1H-imidazole-5-carboxylate -> CO2 + (R)-Allantoin | cytosol_0 | - | - | -
rxn05233_c0: 2'-Deoxyguanosine 5'-diphosphate:oxidized-thioredoxin 2'-oxidoreductase | GDP + trdrd -> H2O + dGDP + trdox | cytosol_0 | 1.17.4.1 | gene-DYB56_RS03485 | -
rxn00237_c0: ATP:GDP phosphotransferase | ATP + GDP -> ADP + GTP | cytosol_0 | 2.7.4.6 | - | -
rxn05232_c0: 2'-Deoxyadenosine 5'-triphosphate:oxydized-thioredoxin 2'-oxidoreductase | trdrd + ATP -> dATP + H2O + trdox | cytosol_0 | 1.17.4.2 | - | -
rxn03147_c0: 1-(5-Phosphoribosyl)-5-amino-4-carboxyimidazole:L-aspartate ligase (ADP-forming) | ATP + L-Aspartate + 5'-Phosphoribosyl-4-carboxy-5-aminoimidazole -> ADP + SAICAR + Phosphate + H+ | cytosol_0 | 6.3.2.6 | - | -
rxn03136_c0: 1-(5'-Phosphoribosyl)-5-amino-4-(N-succinocarboxamide)-imidazole AMP-lyase | SAICAR -> H+ + AICAR + Fumarate | cytosol_0 | 4.3.2.2 | - | -
rxn04784_c0: 5-formaminoimidazole-4-carboxamide-1-beta-D-ribofuranosyl 5'-monophosphate synthetase | Formate + AICAR + ATP -> ADP + Phosphate + FAICAR | cytosol_0 | 6.3.4.-, 6.3.4.23 | - | -
rxn00832_c0: IMP 1,2-hydrolase (decyclizing) | FAICAR -> H2O + IMP | cytosol_0 | 2.1.2.3, 3.5.4.10 | - | -
rxn00837_c0: inosine-5'-phosphate:NADP+ oxidoreductase (aminating) | NADP + NH3 + IMP -> GMP + 2 H+ + NADPH | cytosol_0 | 1.6.6.8, 1.7.1.7 | - | -
rxn00239_c0: ATP:GMP phosphotransferase | H+ + ATP + GMP -> GDP + ADP | cytosol_0 | 2.7.4.8 | - | -
rxn00130_c0: AMP aminohydrolase | NH3 + IMP -> H+ + AMP + H2O | cytosol_0 | 3.5.4.17, 3.5.4.6 | - | -
rxn00097_c0: ATP:AMP phosphotransferase | AMP + ATP + H+ -> 2 ADP | cytosol_0 | 2.7.4.3 | - | -
rxn14038_c0: ADP-ribose ribophosphohydrolase | ribose-5-phosphate + AMP + 2 H+ -> H2O + ADPribose | cytosol_0 | 3.6.1.-, 3.6.1.13, 3.6.1.21 | - | -
rxn00361_c0: ATP:adenylylsulfate 3'-phosphotransferase | ATP + APS -> ADP + H+ + 3-phosphoadenylylsulfate | cytosol_0 | 2.7.1.25 | - | -
rxn03084_c0: 5'-Phosphoribosylformylglycinamide:L-glutamine amido-ligase (ADP-forming) | L-Glutamine + ATP + N-Formyl-GAR + H2O -> H+ + Phosphate + L-Glutamate + 5'-Phosphoribosylformylglycinamidine + ADP | cytosol_0 | 6.3.5.3 | - | -
rxn02937_c0: 2-(Formamido)-N1-(5-phosphoribosyl)acetamidine cyclo-ligase (ADP-forming) | ATP + 5'-Phosphoribosylformylglycinamidine -> Phosphate + H+ + AIR + ADP | cytosol_0 | 6.3.3.1 | - | -
rxn00114_c0: ATP:carbamate phosphotransferase | CO2 + ATP + NH3 -> ADP + 2 H+ + Carbamoylphosphate | cytosol_0 | 2.7.2.2 | - | -
rxn00774_c0: Ribose-5-phosphate:ammonia ligase (ADP-forming) | NH3 + ATP + ribose-5-phosphate -> Phosphate + H+ + 5-Phosphoribosylamine + ADP | cytosol_0 | 6.3.4.7 | - | -
rxn02895_c0: 5-Phospho-D-ribosylamine:glycine ligase (ADP-forming) | ATP + 5-Phosphoribosylamine + Glycine -> H+ + Phosphate + GAR + ADP | cytosol_0 | 6.3.4.13 | - | -